Lysine degradation in Flavobacterium branchiophilum (strain FL-15)
Subsystem of Path2Models BMID000000141717, a genome-scale metabolic model of Flavobacterium branchiophilum (strain FL-15). It holds 9 reactions and 15 genes.
The model assigns no subsystems; reactions are grouped by the KEGG pathway of their KEGG reaction, so a group may be only a fragment of its pathway. Arrows are two-way because the pipeline did not curate directions.

- CoA + acetoacetyl-CoA(4-) ⇌ 2 acetyl-CoA(4-) in the intracellular. Acetyl-CoA:acetyl-CoA C-acetyltransferase (EC 2.3.1.16, 2.3.1.9), encoded by FBFL15_1291.
- 2 H(+) + 2-oxoadipate(2-) + Enzyme N6-(lipoyl)lysine ⇌ CO(2) + [Dihydrolipoyllysine-residue succinyltransferase] S-glutaryldihydrolipoyllysine in the intracellular. 2-Oxoadipate:lipoamde 2-oxidoreductase(decarboxylating and acceptor-succinylating) (EC 1.2.4.2), encoded by FBFL15_0303.
- dihydrolipoylprotein + glutaryl-CoA(5-) ⇌ CoA + [Dihydrolipoyllysine-residue succinyltransferase] S-glutaryldihydrolipoyllysine in the intracellular. Glutaryl-CoA:dihydrolipoamide S-succinyltransferase (EC 2.3.1.61), encoded by FBFL15_0304 or FBFL15_1268.
- CO(2) + crotonoyl-CoA(4-) + a reduced electron-transfer flavoprotein ⇌ Electron-transferring flavoprotein + glutaryl-CoA(5-) in the intracellular. Glutaryl-CoA:(acceptor) 2,3-oxidoreductase (decarboxylating) (EC 1.3.8.6, 1.3.99.7), encoded by FBFL15_0350.
- H2O + crotonoyl-CoA(4-) ⇌ (S)-3-hydroxybutanoyl-CoA(4-) in the intracellular. (S)-3-Hydroxybutanoyl-CoA hydro-lyase (EC 4.2.1.-, 4.2.1.116, 4.2.1.17, 4.2.1.55), encoded by FBFL15_0650 or MetaCyc_GHGD_1501_MONOMER.
- H(+) + NADH(2-) + acetoacetyl-CoA(4-) ⇌ (S)-3-hydroxybutanoyl-CoA(4-) + NAD(+) in the intracellular. (S)-3-Hydroxybutanoyl-CoA:NAD+ oxidoreductase (EC 1.1.1.157, 1.1.1.211, 1.1.1.35), encoded by FBFL15_1228 or FBFL15_1505 or FBFL15_1900.
- H2O + NAD(+) + 4-trimethylammoniobutanal ⇌ 2 H(+) + NADH(2-) + 4-(trimethylammonio)butanoate in the intracellular. 4-Trimethylammoniobutanal:NAD+ 1-oxidoreductase (EC 1.2.1.3, 1.2.1.47), encoded by FBFL15_0560 or FBFL15_1270 or FBFL15_1538.
- H2O + L-saccharopine + NAD(+) ⇌ H(+) + NADH(2-) + allysine zwitterion + L-glutamate in the intracellular. N6-(L-1,3-Dicarboxypropyl)-L-lysine:NAD+ oxidoreductase (EC 1.5.1.9), encoded by MetaCyc_GHGD_2716_MONOMER.
- H2O + L-saccharopine + NADP(+) ⇌ H(+) + 2-oxoglutarate + NADPH + L-lysinium(1+) in the intracellular. N6-(L-1,3-Dicarboxypropyl)-L-lysine:NADP+ oxidoreductase (L-lysine-forming) (EC 1.5.1.7, 1.5.1.8), encoded by MetaCyc_GHGD_1166_MONOMER.

Genes: FBFL15_1228, FBFL15_1505, FBFL15_1900, FBFL15_1291, FBFL15_0303, FBFL15_0350, FBFL15_0560, FBFL15_1270, FBFL15_1538, FBFL15_0304, FBFL15_1268, FBFL15_0650, MetaCyc_GHGD_1501_MONOMER, MetaCyc_GHGD_1166_MONOMER, MetaCyc_GHGD_2716_MONOMER